EColiCore2 (ECC2) (klamt-lab/CommModelPy): Transport (part 8 of 20)
Organism: an organism or community that the file does not name
2414 reactions.
The model file names no subsystems; reactions are grouped by the subsystem or pathway that their identifiers have in BiGG, VMH, KEGG or MetaCyc, so a group may be only a fragment of its pathway.

reaction | equation | compartment | EC | gene rule | PMID
Exchange for dttp_c_ecoli2 from single species ecoli2 to exchange compartment | dTTP [internal_Species] + EXCHG_ecoli2_dttp_c_to_dttp_PSEUDOMET_REV [exchg] => Exchange compartment metabolite dttp [exchange] + EXCHG_ecoli2_dttp_c_to_dttp_PSEUDOMET_FWD [exchg] | several | - | - | - Closed in the default model.
dttp_c_to_dttp_PSEUDOREAC2_FWD_ecoli2 | EXCHG_ecoli2_dttp_c_to_dttp_PSEUDOMET_FWD [exchg] + 0.333333 H2O [internal_Species] + 0.333333 ATP [internal_Species] => 0.333333 ADP [internal_Species] + 0.333333 H+ [internal_Species] + 0.333333 Phosphate [internal_Species] | several | - | - | -
Exchange for acald_c_ecoli2 from single species ecoli2 to exchange compartment | Acetaldehyde [internal_Species] + EXCHG_ecoli2_acald_c_to_acald_PSEUDOMET_REV [exchg] => Exchange compartment metabolite acald [exchange] + EXCHG_ecoli2_acald_c_to_acald_PSEUDOMET_FWD [exchg] | several | - | - | - Closed in the default model.
acald_c_to_acald_PSEUDOREAC2_FWD_ecoli2 | EXCHG_ecoli2_acald_c_to_acald_PSEUDOMET_FWD [exchg] + 0.333333 H2O [internal_Species] + 0.333333 ATP [internal_Species] => 0.333333 ADP [internal_Species] + 0.333333 H+ [internal_Species] + 0.333333 Phosphate [internal_Species] | several | - | - | -
Exchange for phom_c_ecoli2 from single species ecoli2 to exchange compartment | O-Phospho-L-homoserine [internal_Species] + EXCHG_ecoli2_phom_c_to_phom_PSEUDOMET_REV [exchg] => Exchange compartment metabolite phom [exchange] + EXCHG_ecoli2_phom_c_to_phom_PSEUDOMET_FWD [exchg] | several | - | - | - Closed in the default model.
phom_c_to_phom_PSEUDOREAC2_FWD_ecoli2 | EXCHG_ecoli2_phom_c_to_phom_PSEUDOMET_FWD [exchg] + 0.333333 H2O [internal_Species] + 0.333333 ATP [internal_Species] => 0.333333 ADP [internal_Species] + 0.333333 H+ [internal_Species] + 0.333333 Phosphate [internal_Species] | several | - | - | -
Exchange for scl_c_ecoli2 from single species ecoli2 to exchange compartment | sirohydrochlorin [internal_Species] + EXCHG_ecoli2_scl_c_to_scl_PSEUDOMET_REV [exchg] => Exchange compartment metabolite scl [exchange] + EXCHG_ecoli2_scl_c_to_scl_PSEUDOMET_FWD [exchg] | several | - | - | - Closed in the default model.
scl_c_to_scl_PSEUDOREAC2_FWD_ecoli2 | EXCHG_ecoli2_scl_c_to_scl_PSEUDOMET_FWD [exchg] + 0.333333 H2O [internal_Species] + 0.333333 ATP [internal_Species] => 0.333333 ADP [internal_Species] + 0.333333 H+ [internal_Species] + 0.333333 Phosphate [internal_Species] | several | - | - | -
Exchange for ckdo_c_ecoli2 from single species ecoli2 to exchange compartment | CMP-3-deoxy-D-manno-octulosonate [internal_Species] + EXCHG_ecoli2_ckdo_c_to_ckdo_PSEUDOMET_REV [exchg] => Exchange compartment metabolite ckdo [exchange] + EXCHG_ecoli2_ckdo_c_to_ckdo_PSEUDOMET_FWD [exchg] | several | - | - | - Closed in the default model.
ckdo_c_to_ckdo_PSEUDOREAC2_FWD_ecoli2 | EXCHG_ecoli2_ckdo_c_to_ckdo_PSEUDOMET_FWD [exchg] + 0.333333 H2O [internal_Species] + 0.333333 ATP [internal_Species] => 0.333333 ADP [internal_Species] + 0.333333 H+ [internal_Species] + 0.333333 Phosphate [internal_Species] | several | - | - | -
Exchange for pyr_c_ecoli2 from single species ecoli2 to exchange compartment | Pyruvate [internal_Species] + EXCHG_ecoli2_pyr_c_to_pyr_PSEUDOMET_REV [exchg] => Exchange compartment metabolite pyr [exchange] + EXCHG_ecoli2_pyr_c_to_pyr_PSEUDOMET_FWD [exchg] | several | - | - | - Closed in the default model.
pyr_c_to_pyr_PSEUDOREAC2_FWD_ecoli2 | EXCHG_ecoli2_pyr_c_to_pyr_PSEUDOMET_FWD [exchg] + 0.333333 H2O [internal_Species] + 0.333333 ATP [internal_Species] => 0.333333 ADP [internal_Species] + 0.333333 H+ [internal_Species] + 0.333333 Phosphate [internal_Species] | several | - | - | -
Exchange for forBIO_c_ecoli2 from single species ecoli2 to exchange compartment | forBIO c [internal_Species] + EXCHG_ecoli2_forBIO_c_to_forBIO_PSEUDOMET_REV [exchg] => Exchange compartment metabolite forBIO [exchange] + EXCHG_ecoli2_forBIO_c_to_forBIO_PSEUDOMET_FWD [exchg] | several | - | - | - Closed in the default model.
forBIO_c_to_forBIO_PSEUDOREAC2_FWD_ecoli2 | EXCHG_ecoli2_forBIO_c_to_forBIO_PSEUDOMET_FWD [exchg] + 0.333333 H2O [internal_Species] + 0.333333 ATP [internal_Species] => 0.333333 ADP [internal_Species] + 0.333333 H+ [internal_Species] + 0.333333 Phosphate [internal_Species] | several | - | - | -
Exchange for 3hmrsACP_c_ecoli2 from single species ecoli2 to exchange compartment | (R)-3-Hydroxytetradecanoyl-[acyl-carrierprotein] [internal_Species] + EXCHG_ecoli2_3hmrsACP_c_to_3hmrsACP_PSEUDOMET_REV [exchg] => Exchange compartment metabolite 3hmrsACP [exchange] + EXCHG_ecoli2_3hmrsACP_c_to_3hmrsACP_PSEUDOMET_FWD [exchg] | several | - | - | - Closed in the default model.
3hmrsACP_c_to_3hmrsACP_PSEUDOREAC2_FWD_ecoli2 | EXCHG_ecoli2_3hmrsACP_c_to_3hmrsACP_PSEUDOMET_FWD [exchg] + 0.333333 H2O [internal_Species] + 0.333333 ATP [internal_Species] => 0.333333 ADP [internal_Species] + 0.333333 H+ [internal_Species] + 0.333333 Phosphate [internal_Species] | several | - | - | -
Exchange for 3php_c_ecoli2 from single species ecoli2 to exchange compartment | 3-Phosphohydroxypyruvate [internal_Species] + EXCHG_ecoli2_3php_c_to_3php_PSEUDOMET_REV [exchg] => Exchange compartment metabolite 3php [exchange] + EXCHG_ecoli2_3php_c_to_3php_PSEUDOMET_FWD [exchg] | several | - | - | - Closed in the default model.
3php_c_to_3php_PSEUDOREAC2_FWD_ecoli2 | EXCHG_ecoli2_3php_c_to_3php_PSEUDOMET_FWD [exchg] + 0.333333 H2O [internal_Species] + 0.333333 ATP [internal_Species] => 0.333333 ADP [internal_Species] + 0.333333 H+ [internal_Species] + 0.333333 Phosphate [internal_Species] | several | - | - | -
Exchange for uaagmda_c_ecoli2 from single species ecoli2 to exchange compartment | Undecaprenyl-diphospho-N-acetylmuramoyl-(N-acetylglucosamine)-L-ala-D-glu-meso-2,6-diaminopimeloyl-D-ala-D-ala [internal_Species] + EXCHG_ecoli2_uaagmda_c_to_uaagmda_PSEUDOMET_REV [exchg] => Exchange compartment metabolite uaagmda [exchange] + EXCHG_ecoli2_uaagmda_c_to_uaagmda_PSEUDOMET_FWD [exchg] | several | - | - | - Closed in the default model.
uaagmda_c_to_uaagmda_PSEUDOREAC2_FWD_ecoli2 | EXCHG_ecoli2_uaagmda_c_to_uaagmda_PSEUDOMET_FWD [exchg] + 0.333333 H2O [internal_Species] + 0.333333 ATP [internal_Species] => 0.333333 ADP [internal_Species] + 0.333333 H+ [internal_Species] + 0.333333 Phosphate [internal_Species] | several | - | - | -
Exchange for 4mpetz_c_ecoli2 from single species ecoli2 to exchange compartment | 4-Methyl-5-(2-phosphoethyl)-thiazole [internal_Species] + EXCHG_ecoli2_4mpetz_c_to_4mpetz_PSEUDOMET_REV [exchg] => Exchange compartment metabolite 4mpetz [exchange] + EXCHG_ecoli2_4mpetz_c_to_4mpetz_PSEUDOMET_FWD [exchg] | several | - | - | - Closed in the default model.
4mpetz_c_to_4mpetz_PSEUDOREAC2_FWD_ecoli2 | EXCHG_ecoli2_4mpetz_c_to_4mpetz_PSEUDOMET_FWD [exchg] + 0.333333 H2O [internal_Species] + 0.333333 ATP [internal_Species] => 0.333333 ADP [internal_Species] + 0.333333 H+ [internal_Species] + 0.333333 Phosphate [internal_Species] | several | - | - | -
Exchange for nicrnt_c_ecoli2 from single species ecoli2 to exchange compartment | NicotinateD-ribonucleotide [internal_Species] + EXCHG_ecoli2_nicrnt_c_to_nicrnt_PSEUDOMET_REV [exchg] => Exchange compartment metabolite nicrnt [exchange] + EXCHG_ecoli2_nicrnt_c_to_nicrnt_PSEUDOMET_FWD [exchg] | several | - | - | - Closed in the default model.
nicrnt_c_to_nicrnt_PSEUDOREAC2_FWD_ecoli2 | EXCHG_ecoli2_nicrnt_c_to_nicrnt_PSEUDOMET_FWD [exchg] + 0.333333 H2O [internal_Species] + 0.333333 ATP [internal_Species] => 0.333333 ADP [internal_Species] + 0.333333 H+ [internal_Species] + 0.333333 Phosphate [internal_Species] | several | - | - | -
Exchange for dann_c_ecoli2 from single species ecoli2 to exchange compartment | 7,8-Diaminononanoate [internal_Species] + EXCHG_ecoli2_dann_c_to_dann_PSEUDOMET_REV [exchg] => Exchange compartment metabolite dann [exchange] + EXCHG_ecoli2_dann_c_to_dann_PSEUDOMET_FWD [exchg] | several | - | - | - Closed in the default model.
dann_c_to_dann_PSEUDOREAC2_FWD_ecoli2 | EXCHG_ecoli2_dann_c_to_dann_PSEUDOMET_FWD [exchg] + 0.333333 H2O [internal_Species] + 0.333333 ATP [internal_Species] => 0.333333 ADP [internal_Species] + 0.333333 H+ [internal_Species] + 0.333333 Phosphate [internal_Species] | several | - | - | -
Exchange for grxox_c_ecoli2 from single species ecoli2 to exchange compartment | glutaredoxin(oxidized) [internal_Species] + EXCHG_ecoli2_grxox_c_to_grxox_PSEUDOMET_REV [exchg] => Exchange compartment metabolite grxox [exchange] + EXCHG_ecoli2_grxox_c_to_grxox_PSEUDOMET_FWD [exchg] | several | - | - | - Closed in the default model.
grxox_c_to_grxox_PSEUDOREAC2_FWD_ecoli2 | EXCHG_ecoli2_grxox_c_to_grxox_PSEUDOMET_FWD [exchg] + 0.333333 H2O [internal_Species] + 0.333333 ATP [internal_Species] => 0.333333 ADP [internal_Species] + 0.333333 H+ [internal_Species] + 0.333333 Phosphate [internal_Species] | several | - | - | -
Exchange for mdhdhf_c_ecoli2 from single species ecoli2 to exchange compartment | (2R,4S)-2-methyl-2,4-dihydroxydihydrofuran-3-one [internal_Species] + EXCHG_ecoli2_mdhdhf_c_to_mdhdhf_PSEUDOMET_REV [exchg] => Exchange compartment metabolite mdhdhf [exchange] + EXCHG_ecoli2_mdhdhf_c_to_mdhdhf_PSEUDOMET_FWD [exchg] | several | - | - | - Closed in the default model.
mdhdhf_c_to_mdhdhf_PSEUDOREAC2_FWD_ecoli2 | EXCHG_ecoli2_mdhdhf_c_to_mdhdhf_PSEUDOMET_FWD [exchg] + 0.333333 H2O [internal_Species] + 0.333333 ATP [internal_Species] => 0.333333 ADP [internal_Species] + 0.333333 H+ [internal_Species] + 0.333333 Phosphate [internal_Species] | several | - | - | -
Exchange for fadh2_c_ecoli2 from single species ecoli2 to exchange compartment | Flavinadeninedinucleotidereduced [internal_Species] + EXCHG_ecoli2_fadh2_c_to_fadh2_PSEUDOMET_REV [exchg] => Exchange compartment metabolite fadh2 [exchange] + EXCHG_ecoli2_fadh2_c_to_fadh2_PSEUDOMET_FWD [exchg] | several | - | - | - Closed in the default model.
fadh2_c_to_fadh2_PSEUDOREAC2_FWD_ecoli2 | EXCHG_ecoli2_fadh2_c_to_fadh2_PSEUDOMET_FWD [exchg] + 0.333333 H2O [internal_Species] + 0.333333 ATP [internal_Species] => 0.333333 ADP [internal_Species] + 0.333333 H+ [internal_Species] + 0.333333 Phosphate [internal_Species] | several | - | - | -
Exchange for ddcaACP_c_ecoli2 from single species ecoli2 to exchange compartment | Dodecanoyl-ACP(n-C12:0ACP) [internal_Species] + EXCHG_ecoli2_ddcaACP_c_to_ddcaACP_PSEUDOMET_REV [exchg] => Exchange compartment metabolite ddcaACP [exchange] + EXCHG_ecoli2_ddcaACP_c_to_ddcaACP_PSEUDOMET_FWD [exchg] | several | - | - | - Closed in the default model.
ddcaACP_c_to_ddcaACP_PSEUDOREAC2_FWD_ecoli2 | EXCHG_ecoli2_ddcaACP_c_to_ddcaACP_PSEUDOMET_FWD [exchg] + 0.333333 H2O [internal_Species] + 0.333333 ATP [internal_Species] => 0.333333 ADP [internal_Species] + 0.333333 H+ [internal_Species] + 0.333333 Phosphate [internal_Species] | several | - | - | -
Exchange for nadph_c_ecoli2 from single species ecoli2 to exchange compartment | Nicotinamideadeninedinucleotidephosphate-reduced [internal_Species] + EXCHG_ecoli2_nadph_c_to_nadph_PSEUDOMET_REV [exchg] => Exchange compartment metabolite nadph [exchange] + EXCHG_ecoli2_nadph_c_to_nadph_PSEUDOMET_FWD [exchg] | several | - | - | - Closed in the default model.
nadph_c_to_nadph_PSEUDOREAC2_FWD_ecoli2 | EXCHG_ecoli2_nadph_c_to_nadph_PSEUDOMET_FWD [exchg] + 0.333333 H2O [internal_Species] + 0.333333 ATP [internal_Species] => 0.333333 ADP [internal_Species] + 0.333333 H+ [internal_Species] + 0.333333 Phosphate [internal_Species] | several | - | - | -
Exchange for palmACP_c_ecoli2 from single species ecoli2 to exchange compartment | Palmitoyl-ACP(n-C16:0ACP) [internal_Species] + EXCHG_ecoli2_palmACP_c_to_palmACP_PSEUDOMET_REV [exchg] => Exchange compartment metabolite palmACP [exchange] + EXCHG_ecoli2_palmACP_c_to_palmACP_PSEUDOMET_FWD [exchg] | several | - | - | - Closed in the default model.
palmACP_c_to_palmACP_PSEUDOREAC2_FWD_ecoli2 | EXCHG_ecoli2_palmACP_c_to_palmACP_PSEUDOMET_FWD [exchg] + 0.333333 H2O [internal_Species] + 0.333333 ATP [internal_Species] => 0.333333 ADP [internal_Species] + 0.333333 H+ [internal_Species] + 0.333333 Phosphate [internal_Species] | several | - | - | -
Exchange for fprica_c_ecoli2 from single species ecoli2 to exchange compartment | 5-Formamido-1-(5-phospho-D-ribosyl)imidazole-4-carboxamide [internal_Species] + EXCHG_ecoli2_fprica_c_to_fprica_PSEUDOMET_REV [exchg] => Exchange compartment metabolite fprica [exchange] + EXCHG_ecoli2_fprica_c_to_fprica_PSEUDOMET_FWD [exchg] | several | - | - | - Closed in the default model.
fprica_c_to_fprica_PSEUDOREAC2_FWD_ecoli2 | EXCHG_ecoli2_fprica_c_to_fprica_PSEUDOMET_FWD [exchg] + 0.333333 H2O [internal_Species] + 0.333333 ATP [internal_Species] => 0.333333 ADP [internal_Species] + 0.333333 H+ [internal_Species] + 0.333333 Phosphate [internal_Species] | several | - | - | -
Exchange for 23dhmp_c_ecoli2 from single species ecoli2 to exchange compartment | (R)-2,3-Dihydroxy-3-methylpentanoate [internal_Species] + EXCHG_ecoli2_23dhmp_c_to_23dhmp_PSEUDOMET_REV [exchg] => Exchange compartment metabolite 23dhmp [exchange] + EXCHG_ecoli2_23dhmp_c_to_23dhmp_PSEUDOMET_FWD [exchg] | several | - | - | - Closed in the default model.
23dhmp_c_to_23dhmp_PSEUDOREAC2_FWD_ecoli2 | EXCHG_ecoli2_23dhmp_c_to_23dhmp_PSEUDOMET_FWD [exchg] + 0.333333 H2O [internal_Species] + 0.333333 ATP [internal_Species] => 0.333333 ADP [internal_Species] + 0.333333 H+ [internal_Species] + 0.333333 Phosphate [internal_Species] | several | - | - | -
Exchange for fdp_c_ecoli2 from single species ecoli2 to exchange compartment | D-Fructose1,6-bisphosphate [internal_Species] + EXCHG_ecoli2_fdp_c_to_fdp_PSEUDOMET_REV [exchg] => Exchange compartment metabolite fdp [exchange] + EXCHG_ecoli2_fdp_c_to_fdp_PSEUDOMET_FWD [exchg] | several | - | - | - Closed in the default model.
fdp_c_to_fdp_PSEUDOREAC2_FWD_ecoli2 | EXCHG_ecoli2_fdp_c_to_fdp_PSEUDOMET_FWD [exchg] + 0.333333 H2O [internal_Species] + 0.333333 ATP [internal_Species] => 0.333333 ADP [internal_Species] + 0.333333 H+ [internal_Species] + 0.333333 Phosphate [internal_Species] | several | - | - | -
Exchange for ppbng_c_ecoli2 from single species ecoli2 to exchange compartment | Porphobilinogen [internal_Species] + EXCHG_ecoli2_ppbng_c_to_ppbng_PSEUDOMET_REV [exchg] => Exchange compartment metabolite ppbng [exchange] + EXCHG_ecoli2_ppbng_c_to_ppbng_PSEUDOMET_FWD [exchg] | several | - | - | - Closed in the default model.
ppbng_c_to_ppbng_PSEUDOREAC2_FWD_ecoli2 | EXCHG_ecoli2_ppbng_c_to_ppbng_PSEUDOMET_FWD [exchg] + 0.333333 H2O [internal_Species] + 0.333333 ATP [internal_Species] => 0.333333 ADP [internal_Species] + 0.333333 H+ [internal_Species] + 0.333333 Phosphate [internal_Species] | several | - | - | -
Exchange for 1pyr5c_c_ecoli2 from single species ecoli2 to exchange compartment | 1-Pyrroline-5-carboxylate [internal_Species] + EXCHG_ecoli2_1pyr5c_c_to_1pyr5c_PSEUDOMET_REV [exchg] => Exchange compartment metabolite 1pyr5c [exchange] + EXCHG_ecoli2_1pyr5c_c_to_1pyr5c_PSEUDOMET_FWD [exchg] | several | - | - | - Closed in the default model.
1pyr5c_c_to_1pyr5c_PSEUDOREAC2_FWD_ecoli2 | EXCHG_ecoli2_1pyr5c_c_to_1pyr5c_PSEUDOMET_FWD [exchg] + 0.333333 H2O [internal_Species] + 0.333333 ATP [internal_Species] => 0.333333 ADP [internal_Species] + 0.333333 H+ [internal_Species] + 0.333333 Phosphate [internal_Species] | several | - | - | -
Exchange for ade_c_ecoli2 from single species ecoli2 to exchange compartment | Adenine [internal_Species] + EXCHG_ecoli2_ade_c_to_ade_PSEUDOMET_REV [exchg] => Exchange compartment metabolite ade [exchange] + EXCHG_ecoli2_ade_c_to_ade_PSEUDOMET_FWD [exchg] | several | - | - | - Closed in the default model.
ade_c_to_ade_PSEUDOREAC2_FWD_ecoli2 | EXCHG_ecoli2_ade_c_to_ade_PSEUDOMET_FWD [exchg] + 0.333333 H2O [internal_Species] + 0.333333 ATP [internal_Species] => 0.333333 ADP [internal_Species] + 0.333333 H+ [internal_Species] + 0.333333 Phosphate [internal_Species] | several | - | - | -
Exchange for glx_c_ecoli2 from single species ecoli2 to exchange compartment | Glyoxylate [internal_Species] + EXCHG_ecoli2_glx_c_to_glx_PSEUDOMET_REV [exchg] => Exchange compartment metabolite glx [exchange] + EXCHG_ecoli2_glx_c_to_glx_PSEUDOMET_FWD [exchg] | several | - | - | - Closed in the default model.
glx_c_to_glx_PSEUDOREAC2_FWD_ecoli2 | EXCHG_ecoli2_glx_c_to_glx_PSEUDOMET_FWD [exchg] + 0.333333 H2O [internal_Species] + 0.333333 ATP [internal_Species] => 0.333333 ADP [internal_Species] + 0.333333 H+ [internal_Species] + 0.333333 Phosphate [internal_Species] | several | - | - | -
Exchange for adp_c_ecoli2 from single species ecoli2 to exchange compartment | ADP [internal_Species] => Exchange compartment metabolite adp [exchange] | several | - | - | - Closed in the default model.
Exchange for 2mecdp_c_ecoli2 from single species ecoli2 to exchange compartment | 2-C-methyl-D-erythritol2,4-cyclodiphosphate [internal_Species] + EXCHG_ecoli2_2mecdp_c_to_2mecdp_PSEUDOMET_REV [exchg] => Exchange compartment metabolite 2mecdp [exchange] + EXCHG_ecoli2_2mecdp_c_to_2mecdp_PSEUDOMET_FWD [exchg] | several | - | - | - Closed in the default model.
2mecdp_c_to_2mecdp_PSEUDOREAC2_FWD_ecoli2 | EXCHG_ecoli2_2mecdp_c_to_2mecdp_PSEUDOMET_FWD [exchg] + 0.333333 H2O [internal_Species] + 0.333333 ATP [internal_Species] => 0.333333 ADP [internal_Species] + 0.333333 H+ [internal_Species] + 0.333333 Phosphate [internal_Species] | several | - | - | -
Exchange for fgam_c_ecoli2 from single species ecoli2 to exchange compartment | N2-Formyl-N1-(5-phospho-D-ribosyl)glycinamide [internal_Species] + EXCHG_ecoli2_fgam_c_to_fgam_PSEUDOMET_REV [exchg] => Exchange compartment metabolite fgam [exchange] + EXCHG_ecoli2_fgam_c_to_fgam_PSEUDOMET_FWD [exchg] | several | - | - | - Closed in the default model.
fgam_c_to_fgam_PSEUDOREAC2_FWD_ecoli2 | EXCHG_ecoli2_fgam_c_to_fgam_PSEUDOMET_FWD [exchg] + 0.333333 H2O [internal_Species] + 0.333333 ATP [internal_Species] => 0.333333 ADP [internal_Species] + 0.333333 H+ [internal_Species] + 0.333333 Phosphate [internal_Species] | several | - | - | -
Exchange for dscl_c_ecoli2 from single species ecoli2 to exchange compartment | dihydrosirohydrochlorin [internal_Species] + EXCHG_ecoli2_dscl_c_to_dscl_PSEUDOMET_REV [exchg] => Exchange compartment metabolite dscl [exchange] + EXCHG_ecoli2_dscl_c_to_dscl_PSEUDOMET_FWD [exchg] | several | - | - | - Closed in the default model.
dscl_c_to_dscl_PSEUDOREAC2_FWD_ecoli2 | EXCHG_ecoli2_dscl_c_to_dscl_PSEUDOMET_FWD [exchg] + 0.333333 H2O [internal_Species] + 0.333333 ATP [internal_Species] => 0.333333 ADP [internal_Species] + 0.333333 H+ [internal_Species] + 0.333333 Phosphate [internal_Species] | several | - | - | -
Exchange for thmpp_c_ecoli2 from single species ecoli2 to exchange compartment | Thiaminediphosphate [internal_Species] + EXCHG_ecoli2_thmpp_c_to_thmpp_PSEUDOMET_REV [exchg] => Exchange compartment metabolite thmpp [exchange] + EXCHG_ecoli2_thmpp_c_to_thmpp_PSEUDOMET_FWD [exchg] | several | - | - | - Closed in the default model.
thmpp_c_to_thmpp_PSEUDOREAC2_FWD_ecoli2 | EXCHG_ecoli2_thmpp_c_to_thmpp_PSEUDOMET_FWD [exchg] + 0.333333 H2O [internal_Species] + 0.333333 ATP [internal_Species] => 0.333333 ADP [internal_Species] + 0.333333 H+ [internal_Species] + 0.333333 Phosphate [internal_Species] | several | - | - | -
Exchange for nadh_c_ecoli2 from single species ecoli2 to exchange compartment | Nicotinamideadeninedinucleotide-reduced [internal_Species] + EXCHG_ecoli2_nadh_c_to_nadh_PSEUDOMET_REV [exchg] => Exchange compartment metabolite nadh [exchange] + EXCHG_ecoli2_nadh_c_to_nadh_PSEUDOMET_FWD [exchg] | several | - | - | - Closed in the default model.
nadh_c_to_nadh_PSEUDOREAC2_FWD_ecoli2 | EXCHG_ecoli2_nadh_c_to_nadh_PSEUDOMET_FWD [exchg] + 0.333333 H2O [internal_Species] + 0.333333 ATP [internal_Species] => 0.333333 ADP [internal_Species] + 0.333333 H+ [internal_Species] + 0.333333 Phosphate [internal_Species] | several | - | - | -
Exchange for glyc_p_ecoli2 from single species ecoli2 to exchange compartment | Glycerol [internal_Species] + EXCHG_ecoli2_glyc_p_to_glyc_PSEUDOMET_REV [exchg] => Exchange compartment metabolite glyc [exchange] + EXCHG_ecoli2_glyc_p_to_glyc_PSEUDOMET_FWD [exchg] | several | - | - | - Closed in the default model.
glyc_p_to_glyc_PSEUDOREAC2_FWD_ecoli2 | EXCHG_ecoli2_glyc_p_to_glyc_PSEUDOMET_FWD [exchg] + 0.333333 H2O [internal_Species] + 0.333333 ATP [internal_Species] => 0.333333 ADP [internal_Species] + 0.333333 H+ [internal_Species] + 0.333333 Phosphate [internal_Species] | several | - | - | -
Exchange for oc2coa_c_ecoli2 from single species ecoli2 to exchange compartment | trans-Oct-2-enoyl-CoA [internal_Species] + EXCHG_ecoli2_oc2coa_c_to_oc2coa_PSEUDOMET_REV [exchg] => Exchange compartment metabolite oc2coa [exchange] + EXCHG_ecoli2_oc2coa_c_to_oc2coa_PSEUDOMET_FWD [exchg] | several | - | - | - Closed in the default model.
oc2coa_c_to_oc2coa_PSEUDOREAC2_FWD_ecoli2 | EXCHG_ecoli2_oc2coa_c_to_oc2coa_PSEUDOMET_FWD [exchg] + 0.333333 H2O [internal_Species] + 0.333333 ATP [internal_Species] => 0.333333 ADP [internal_Species] + 0.333333 H+ [internal_Species] + 0.333333 Phosphate [internal_Species] | several | - | - | -
Exchange for 2me4p_c_ecoli2 from single species ecoli2 to exchange compartment | 2-C-methyl-D-erythritol4-phosphate [internal_Species] + EXCHG_ecoli2_2me4p_c_to_2me4p_PSEUDOMET_REV [exchg] => Exchange compartment metabolite 2me4p [exchange] + EXCHG_ecoli2_2me4p_c_to_2me4p_PSEUDOMET_FWD [exchg] | several | - | - | - Closed in the default model.
2me4p_c_to_2me4p_PSEUDOREAC2_FWD_ecoli2 | EXCHG_ecoli2_2me4p_c_to_2me4p_PSEUDOMET_FWD [exchg] + 0.333333 H2O [internal_Species] + 0.333333 ATP [internal_Species] => 0.333333 ADP [internal_Species] + 0.333333 H+ [internal_Species] + 0.333333 Phosphate [internal_Species] | several | - | - | -
Exchange for utp_c_ecoli2 from single species ecoli2 to exchange compartment | UTP [internal_Species] + EXCHG_ecoli2_utp_c_to_utp_PSEUDOMET_REV [exchg] => Exchange compartment metabolite utp [exchange] + EXCHG_ecoli2_utp_c_to_utp_PSEUDOMET_FWD [exchg] | several | - | - | - Closed in the default model.
utp_c_to_utp_PSEUDOREAC2_FWD_ecoli2 | EXCHG_ecoli2_utp_c_to_utp_PSEUDOMET_FWD [exchg] + 0.333333 H2O [internal_Species] + 0.333333 ATP [internal_Species] => 0.333333 ADP [internal_Species] + 0.333333 H+ [internal_Species] + 0.333333 Phosphate [internal_Species] | several | - | - | -
Exchange for hpmeACP_c_ecoli2 from single species ecoli2 to exchange compartment | 3-Hydroxypimeloyl-[acyl-carrierprotein]methylester [internal_Species] + EXCHG_ecoli2_hpmeACP_c_to_hpmeACP_PSEUDOMET_REV [exchg] => Exchange compartment metabolite hpmeACP [exchange] + EXCHG_ecoli2_hpmeACP_c_to_hpmeACP_PSEUDOMET_FWD [exchg] | several | - | - | - Closed in the default model.
hpmeACP_c_to_hpmeACP_PSEUDOREAC2_FWD_ecoli2 | EXCHG_ecoli2_hpmeACP_c_to_hpmeACP_PSEUDOMET_FWD [exchg] + 0.333333 H2O [internal_Species] + 0.333333 ATP [internal_Species] => 0.333333 ADP [internal_Species] + 0.333333 H+ [internal_Species] + 0.333333 Phosphate [internal_Species] | several | - | - | -
Exchange for 2ohph_c_ecoli2 from single species ecoli2 to exchange compartment | 2-Octaprenyl-6-hydroxyphenol [internal_Species] + EXCHG_ecoli2_2ohph_c_to_2ohph_PSEUDOMET_REV [exchg] => Exchange compartment metabolite 2ohph [exchange] + EXCHG_ecoli2_2ohph_c_to_2ohph_PSEUDOMET_FWD [exchg] | several | - | - | - Closed in the default model.
2ohph_c_to_2ohph_PSEUDOREAC2_FWD_ecoli2 | EXCHG_ecoli2_2ohph_c_to_2ohph_PSEUDOMET_FWD [exchg] + 0.333333 H2O [internal_Species] + 0.333333 ATP [internal_Species] => 0.333333 ADP [internal_Species] + 0.333333 H+ [internal_Species] + 0.333333 Phosphate [internal_Species] | several | - | - | -
Exchange for amp_c_ecoli2 from single species ecoli2 to exchange compartment | AMP [internal_Species] + EXCHG_ecoli2_amp_c_to_amp_PSEUDOMET_REV [exchg] => Exchange compartment metabolite amp [exchange] + EXCHG_ecoli2_amp_c_to_amp_PSEUDOMET_FWD [exchg] | several | - | - | - Closed in the default model.
amp_c_to_amp_PSEUDOREAC2_FWD_ecoli2 | EXCHG_ecoli2_amp_c_to_amp_PSEUDOMET_FWD [exchg] + 0.333333 H2O [internal_Species] + 0.333333 ATP [internal_Species] => 0.333333 ADP [internal_Species] + 0.333333 H+ [internal_Species] + 0.333333 Phosphate [internal_Species] | several | - | - | -
Exchange for iscs_c_ecoli2 from single species ecoli2 to exchange compartment | IscSsulfuracceptorprotein [internal_Species] + EXCHG_ecoli2_iscs_c_to_iscs_PSEUDOMET_REV [exchg] => Exchange compartment metabolite iscs [exchange] + EXCHG_ecoli2_iscs_c_to_iscs_PSEUDOMET_FWD [exchg] | several | - | - | - Closed in the default model.
iscs_c_to_iscs_PSEUDOREAC2_FWD_ecoli2 | EXCHG_ecoli2_iscs_c_to_iscs_PSEUDOMET_FWD [exchg] + 0.333333 H2O [internal_Species] + 0.333333 ATP [internal_Species] => 0.333333 ADP [internal_Species] + 0.333333 H+ [internal_Species] + 0.333333 Phosphate [internal_Species] | several | - | - | -
Exchange for cit_c_ecoli2 from single species ecoli2 to exchange compartment | Citrate [internal_Species] + EXCHG_ecoli2_cit_c_to_cit_PSEUDOMET_REV [exchg] => Exchange compartment metabolite cit [exchange] + EXCHG_ecoli2_cit_c_to_cit_PSEUDOMET_FWD [exchg] | several | - | - | - Closed in the default model.
cit_c_to_cit_PSEUDOREAC2_FWD_ecoli2 | EXCHG_ecoli2_cit_c_to_cit_PSEUDOMET_FWD [exchg] + 0.333333 H2O [internal_Species] + 0.333333 ATP [internal_Species] => 0.333333 ADP [internal_Species] + 0.333333 H+ [internal_Species] + 0.333333 Phosphate [internal_Species] | several | - | - | -
Exchange for bmoco_c_ecoli2 from single species ecoli2 to exchange compartment | bis-molybdenumcofactor [internal_Species] + EXCHG_ecoli2_bmoco_c_to_bmoco_PSEUDOMET_REV [exchg] => Exchange compartment metabolite bmoco [exchange] + EXCHG_ecoli2_bmoco_c_to_bmoco_PSEUDOMET_FWD [exchg] | several | - | - | - Closed in the default model.
bmoco_c_to_bmoco_PSEUDOREAC2_FWD_ecoli2 | EXCHG_ecoli2_bmoco_c_to_bmoco_PSEUDOMET_FWD [exchg] + 0.333333 H2O [internal_Species] + 0.333333 ATP [internal_Species] => 0.333333 ADP [internal_Species] + 0.333333 H+ [internal_Species] + 0.333333 Phosphate [internal_Species] | several | - | - | -
Exchange for trnaglu_c_ecoli2 from single species ecoli2 to exchange compartment | tRNA(Glu) [internal_Species] + EXCHG_ecoli2_trnaglu_c_to_trnaglu_PSEUDOMET_REV [exchg] => Exchange compartment metabolite trnaglu [exchange] + EXCHG_ecoli2_trnaglu_c_to_trnaglu_PSEUDOMET_FWD [exchg] | several | - | - | - Closed in the default model.
trnaglu_c_to_trnaglu_PSEUDOREAC2_FWD_ecoli2 | EXCHG_ecoli2_trnaglu_c_to_trnaglu_PSEUDOMET_FWD [exchg] + 0.333333 H2O [internal_Species] + 0.333333 ATP [internal_Species] => 0.333333 ADP [internal_Species] + 0.333333 H+ [internal_Species] + 0.333333 Phosphate [internal_Species] | several | - | - | -
Exchange for 3hbcoa_c_ecoli2 from single species ecoli2 to exchange compartment | (S)-3-Hydroxybutanoyl-CoA [internal_Species] + EXCHG_ecoli2_3hbcoa_c_to_3hbcoa_PSEUDOMET_REV [exchg] => Exchange compartment metabolite 3hbcoa [exchange] + EXCHG_ecoli2_3hbcoa_c_to_3hbcoa_PSEUDOMET_FWD [exchg] | several | - | - | - Closed in the default model.
3hbcoa_c_to_3hbcoa_PSEUDOREAC2_FWD_ecoli2 | EXCHG_ecoli2_3hbcoa_c_to_3hbcoa_PSEUDOMET_FWD [exchg] + 0.333333 H2O [internal_Species] + 0.333333 ATP [internal_Species] => 0.333333 ADP [internal_Species] + 0.333333 H+ [internal_Species] + 0.333333 Phosphate [internal_Species] | several | - | - | -
Exchange for 4adcho_c_ecoli2 from single species ecoli2 to exchange compartment | 4-amino-4-deoxychorismate [internal_Species] + EXCHG_ecoli2_4adcho_c_to_4adcho_PSEUDOMET_REV [exchg] => Exchange compartment metabolite 4adcho [exchange] + EXCHG_ecoli2_4adcho_c_to_4adcho_PSEUDOMET_FWD [exchg] | several | - | - | - Closed in the default model.
4adcho_c_to_4adcho_PSEUDOREAC2_FWD_ecoli2 | EXCHG_ecoli2_4adcho_c_to_4adcho_PSEUDOMET_FWD [exchg] + 0.333333 H2O [internal_Species] + 0.333333 ATP [internal_Species] => 0.333333 ADP [internal_Species] + 0.333333 H+ [internal_Species] + 0.333333 Phosphate [internal_Species] | several | - | - | -
Exchange for uama_c_ecoli2 from single species ecoli2 to exchange compartment | UDP-N-acetylmuramoyl-L-alanine [internal_Species] + EXCHG_ecoli2_uama_c_to_uama_PSEUDOMET_REV [exchg] => Exchange compartment metabolite uama [exchange] + EXCHG_ecoli2_uama_c_to_uama_PSEUDOMET_FWD [exchg] | several | - | - | - Closed in the default model.
uama_c_to_uama_PSEUDOREAC2_FWD_ecoli2 | EXCHG_ecoli2_uama_c_to_uama_PSEUDOMET_FWD [exchg] + 0.333333 H2O [internal_Species] + 0.333333 ATP [internal_Species] => 0.333333 ADP [internal_Species] + 0.333333 H+ [internal_Species] + 0.333333 Phosphate [internal_Species] | several | - | - | -
Exchange for dtdp_c_ecoli2 from single species ecoli2 to exchange compartment | dTDP [internal_Species] + EXCHG_ecoli2_dtdp_c_to_dtdp_PSEUDOMET_REV [exchg] => Exchange compartment metabolite dtdp [exchange] + EXCHG_ecoli2_dtdp_c_to_dtdp_PSEUDOMET_FWD [exchg] | several | - | - | - Closed in the default model.
dtdp_c_to_dtdp_PSEUDOREAC2_FWD_ecoli2 | EXCHG_ecoli2_dtdp_c_to_dtdp_PSEUDOMET_FWD [exchg] + 0.333333 H2O [internal_Species] + 0.333333 ATP [internal_Species] => 0.333333 ADP [internal_Species] + 0.333333 H+ [internal_Species] + 0.333333 Phosphate [internal_Species] | several | - | - | -
Exchange for udcpp_c_ecoli2 from single species ecoli2 to exchange compartment | Undecaprenylphosphate [internal_Species] + EXCHG_ecoli2_udcpp_c_to_udcpp_PSEUDOMET_REV [exchg] => Exchange compartment metabolite udcpp [exchange] + EXCHG_ecoli2_udcpp_c_to_udcpp_PSEUDOMET_FWD [exchg] | several | - | - | - Closed in the default model.
udcpp_c_to_udcpp_PSEUDOREAC2_FWD_ecoli2 | EXCHG_ecoli2_udcpp_c_to_udcpp_PSEUDOMET_FWD [exchg] + 0.333333 H2O [internal_Species] + 0.333333 ATP [internal_Species] => 0.333333 ADP [internal_Species] + 0.333333 H+ [internal_Species] + 0.333333 Phosphate [internal_Species] | several | - | - | -
Exchange for ara5p_c_ecoli2 from single species ecoli2 to exchange compartment | D-Arabinose5-phosphate [internal_Species] + EXCHG_ecoli2_ara5p_c_to_ara5p_PSEUDOMET_REV [exchg] => Exchange compartment metabolite ara5p [exchange] + EXCHG_ecoli2_ara5p_c_to_ara5p_PSEUDOMET_FWD [exchg] | several | - | - | - Closed in the default model.
ara5p_c_to_ara5p_PSEUDOREAC2_FWD_ecoli2 | EXCHG_ecoli2_ara5p_c_to_ara5p_PSEUDOMET_FWD [exchg] + 0.333333 H2O [internal_Species] + 0.333333 ATP [internal_Species] => 0.333333 ADP [internal_Species] + 0.333333 H+ [internal_Species] + 0.333333 Phosphate [internal_Species] | several | - | - | -
Exchange for malACP_c_ecoli2 from single species ecoli2 to exchange compartment | Malonyl-[acyl-carrierprotein] [internal_Species] + EXCHG_ecoli2_malACP_c_to_malACP_PSEUDOMET_REV [exchg] => Exchange compartment metabolite malACP [exchange] + EXCHG_ecoli2_malACP_c_to_malACP_PSEUDOMET_FWD [exchg] | several | - | - | - Closed in the default model.
malACP_c_to_malACP_PSEUDOREAC2_FWD_ecoli2 | EXCHG_ecoli2_malACP_c_to_malACP_PSEUDOMET_FWD [exchg] + 0.333333 H2O [internal_Species] + 0.333333 ATP [internal_Species] => 0.333333 ADP [internal_Species] + 0.333333 H+ [internal_Species] + 0.333333 Phosphate [internal_Species] | several | - | - | -
Exchange for coa_c_ecoli2 from single species ecoli2 to exchange compartment | CoenzymeA [internal_Species] + EXCHG_ecoli2_coa_c_to_coa_PSEUDOMET_REV [exchg] => Exchange compartment metabolite coa [exchange] + EXCHG_ecoli2_coa_c_to_coa_PSEUDOMET_FWD [exchg] | several | - | - | - Closed in the default model.
coa_c_to_coa_PSEUDOREAC2_FWD_ecoli2 | EXCHG_ecoli2_coa_c_to_coa_PSEUDOMET_FWD [exchg] + 0.333333 H2O [internal_Species] + 0.333333 ATP [internal_Species] => 0.333333 ADP [internal_Species] + 0.333333 H+ [internal_Species] + 0.333333 Phosphate [internal_Species] | several | - | - | -
Exchange for mptamp_c_ecoli2 from single species ecoli2 to exchange compartment | adenylatedmolybdopterin [internal_Species] + EXCHG_ecoli2_mptamp_c_to_mptamp_PSEUDOMET_REV [exchg] => Exchange compartment metabolite mptamp [exchange] + EXCHG_ecoli2_mptamp_c_to_mptamp_PSEUDOMET_FWD [exchg] | several | - | - | - Closed in the default model.
mptamp_c_to_mptamp_PSEUDOREAC2_FWD_ecoli2 | EXCHG_ecoli2_mptamp_c_to_mptamp_PSEUDOMET_FWD [exchg] + 0.333333 H2O [internal_Species] + 0.333333 ATP [internal_Species] => 0.333333 ADP [internal_Species] + 0.333333 H+ [internal_Species] + 0.333333 Phosphate [internal_Species] | several | - | - | -
Exchange for 6pgl_c_ecoli2 from single species ecoli2 to exchange compartment | 6-phospho-D-glucono-1,5-lactone [internal_Species] + EXCHG_ecoli2_6pgl_c_to_6pgl_PSEUDOMET_REV [exchg] => Exchange compartment metabolite 6pgl [exchange] + EXCHG_ecoli2_6pgl_c_to_6pgl_PSEUDOMET_FWD [exchg] | several | - | - | - Closed in the default model.
6pgl_c_to_6pgl_PSEUDOREAC2_FWD_ecoli2 | EXCHG_ecoli2_6pgl_c_to_6pgl_PSEUDOMET_FWD [exchg] + 0.333333 H2O [internal_Species] + 0.333333 ATP [internal_Species] => 0.333333 ADP [internal_Species] + 0.333333 H+ [internal_Species] + 0.333333 Phosphate [internal_Species] | several | - | - | -
Exchange for hisp_c_ecoli2 from single species ecoli2 to exchange compartment | L-Histidinolphosphate [internal_Species] + EXCHG_ecoli2_hisp_c_to_hisp_PSEUDOMET_REV [exchg] => Exchange compartment metabolite hisp [exchange] + EXCHG_ecoli2_hisp_c_to_hisp_PSEUDOMET_FWD [exchg] | several | - | - | - Closed in the default model.
hisp_c_to_hisp_PSEUDOREAC2_FWD_ecoli2 | EXCHG_ecoli2_hisp_c_to_hisp_PSEUDOMET_FWD [exchg] + 0.333333 H2O [internal_Species] + 0.333333 ATP [internal_Species] => 0.333333 ADP [internal_Species] + 0.333333 H+ [internal_Species] + 0.333333 Phosphate [internal_Species] | several | - | - | -
Exchange for thr__L_c_ecoli2 from single species ecoli2 to exchange compartment | L-Threonine [internal_Species] + EXCHG_ecoli2_thr__L_c_to_thr__L_PSEUDOMET_REV [exchg] => Exchange compartment metabolite thr__L [exchange] + EXCHG_ecoli2_thr__L_c_to_thr__L_PSEUDOMET_FWD [exchg] | several | - | - | - Closed in the default model.
thr__L_c_to_thr__L_PSEUDOREAC2_FWD_ecoli2 | EXCHG_ecoli2_thr__L_c_to_thr__L_PSEUDOMET_FWD [exchg] + 0.333333 H2O [internal_Species] + 0.333333 ATP [internal_Species] => 0.333333 ADP [internal_Species] + 0.333333 H+ [internal_Species] + 0.333333 Phosphate [internal_Species] | several | - | - | -
Exchange for 3mob_c_ecoli2 from single species ecoli2 to exchange compartment | 3-Methyl-2-oxobutanoate [internal_Species] + EXCHG_ecoli2_3mob_c_to_3mob_PSEUDOMET_REV [exchg] => Exchange compartment metabolite 3mob [exchange] + EXCHG_ecoli2_3mob_c_to_3mob_PSEUDOMET_FWD [exchg] | several | - | - | - Closed in the default model.
3mob_c_to_3mob_PSEUDOREAC2_FWD_ecoli2 | EXCHG_ecoli2_3mob_c_to_3mob_PSEUDOMET_FWD [exchg] + 0.333333 H2O [internal_Species] + 0.333333 ATP [internal_Species] => 0.333333 ADP [internal_Species] + 0.333333 H+ [internal_Species] + 0.333333 Phosphate [internal_Species] | several | - | - | -
Exchange for 5aop_c_ecoli2 from single species ecoli2 to exchange compartment | 5-Amino-4-oxopentanoate [internal_Species] + EXCHG_ecoli2_5aop_c_to_5aop_PSEUDOMET_REV [exchg] => Exchange compartment metabolite 5aop [exchange] + EXCHG_ecoli2_5aop_c_to_5aop_PSEUDOMET_FWD [exchg] | several | - | - | - Closed in the default model.
5aop_c_to_5aop_PSEUDOREAC2_FWD_ecoli2 | EXCHG_ecoli2_5aop_c_to_5aop_PSEUDOMET_FWD [exchg] + 0.333333 H2O [internal_Species] + 0.333333 ATP [internal_Species] => 0.333333 ADP [internal_Species] + 0.333333 H+ [internal_Species] + 0.333333 Phosphate [internal_Species] | several | - | - | -
Exchange for duri_c_ecoli2 from single species ecoli2 to exchange compartment | Deoxyuridine [internal_Species] + EXCHG_ecoli2_duri_c_to_duri_PSEUDOMET_REV [exchg] => Exchange compartment metabolite duri [exchange] + EXCHG_ecoli2_duri_c_to_duri_PSEUDOMET_FWD [exchg] | several | - | - | - Closed in the default model.
duri_c_to_duri_PSEUDOREAC2_FWD_ecoli2 | EXCHG_ecoli2_duri_c_to_duri_PSEUDOMET_FWD [exchg] + 0.333333 H2O [internal_Species] + 0.333333 ATP [internal_Species] => 0.333333 ADP [internal_Species] + 0.333333 H+ [internal_Species] + 0.333333 Phosphate [internal_Species] | several | - | - | -
Exchange for 4r5au_c_ecoli2 from single species ecoli2 to exchange compartment | 4-(1-D-Ribitylamino)-5-aminouracil [internal_Species] + EXCHG_ecoli2_4r5au_c_to_4r5au_PSEUDOMET_REV [exchg] => Exchange compartment metabolite 4r5au [exchange] + EXCHG_ecoli2_4r5au_c_to_4r5au_PSEUDOMET_FWD [exchg] | several | - | - | - Closed in the default model.
4r5au_c_to_4r5au_PSEUDOREAC2_FWD_ecoli2 | EXCHG_ecoli2_4r5au_c_to_4r5au_PSEUDOMET_FWD [exchg] + 0.333333 H2O [internal_Species] + 0.333333 ATP [internal_Species] => 0.333333 ADP [internal_Species] + 0.333333 H+ [internal_Species] + 0.333333 Phosphate [internal_Species] | several | - | - | -
Exchange for 3dhq_c_ecoli2 from single species ecoli2 to exchange compartment | 3-Dehydroquinate [internal_Species] + EXCHG_ecoli2_3dhq_c_to_3dhq_PSEUDOMET_REV [exchg] => Exchange compartment metabolite 3dhq [exchange] + EXCHG_ecoli2_3dhq_c_to_3dhq_PSEUDOMET_FWD [exchg] | several | - | - | - Closed in the default model.